SGB_008 (petemeng/metagenomics-best-practices): purine ribonucleosides degradation
Organism: an organism or community that the file does not name
11 reactions and 2 genes.
The model file names no subsystems; reactions are grouped by the subsystem or pathway that their identifiers have in BiGG, VMH, KEGG or MetaCyc, so a group may be only a fragment of its pathway.

reaction | equation | compartment | EC | gene rule | PMID
Adenosine:phosphate alpha-D-ribosyltransferase | Phosphate + Adenosine <-> Adenine + Ribose 1-phosphate | cytosol | 2.4.2.1 | SGB_008__k141_40751_2 or SGB_008__k141_55872_6 | -
Deoxyadenosine:orthophosphate ribosyltransferase | Phosphate + Deoxyadenosine <-> Adenine + deoxyribose-1-phosphate | cytosol | 2.4.2.1 | SGB_008__k141_40751_2 or SGB_008__k141_55872_6 | -
Deoxyguanosine:orthophosphate ribosyltransferase | Phosphate + Deoxyguanosine <-> Guanine + deoxyribose-1-phosphate | cytosol | 2.4.2.1 | SGB_008__k141_40751_2 or SGB_008__k141_55872_6 | -
guanosine:phosphate alpha-D-ribosyltransferase | Phosphate + Guanosine <-> Guanine + Ribose 1-phosphate | cytosol | 2.4.2.1 | SGB_008__k141_40751_2 or SGB_008__k141_55872_6 | -
inosine:phosphate alpha-D-ribosyltransferase | Phosphate + Inosine <-> Ribose 1-phosphate + HYXN | cytosol | 2.4.2.1 | SGB_008__k141_40751_2 or SGB_008__k141_55872_6 | -
Deoxyinosine:orthophosphate ribosyltransferase | Phosphate + Deoxyinosine <-> HYXN + deoxyribose-1-phosphate | cytosol | 2.4.2.1 | SGB_008__k141_40751_2 or SGB_008__k141_55872_6 | -
deoxyuridine:orthophosphate 2-deoxy-D-ribosyltransferase | Phosphate + Deoxyuridine <-> deoxyribose-1-phosphate + Uracil | cytosol | 2.4.2.1 | SGB_008__k141_40751_2 or SGB_008__k141_55872_6 | -
purine-nucleoside:phosphate ribosyltransferase | Phosphate + Nebularine <-> Ribose 1-phosphate + Purine | cytosol | 2.4.2.1 | SGB_008__k141_40751_2 or SGB_008__k141_55872_6 | -
N-Ribosylnicotinamide:orthophosphate ribosyltransferase | Phosphate + N-Ribosylnicotinamide -> H+ + Ribose 1-phosphate + Nicotinamide | cytosol | 2.4.2.1 | SGB_008__k141_40751_2 or SGB_008__k141_55872_6 | -
Nicotinate D-ribonucleoside:orthophosphate ribosyltransferase | Phosphate + Nicotinate D-ribonucleoside -> H+ + Ribose 1-phosphate + Niacin | cytosol | 2.4.2.1 | SGB_008__k141_40751_2 or SGB_008__k141_55872_6 | -
Xanthosine:orthophosphate ribosyltransferase | Phosphate + Xanthosine -> Ribose 1-phosphate + XAN | cytosol | 2.4.2.1 | SGB_008__k141_40751_2 or SGB_008__k141_55872_6 | -

Genes: SGB_008__k141_40751_2, SGB_008__k141_55872_6